A KEGG organism pathway
Organism: Rhodococcus sp. M8-33 (Prokaryotes > Bacteria > Actinomycetota > Rhodococcus)
Derived from the reference map by orthology, which does not show that the pathway is active here.
Only part of this genome's gene assignments is listed here.

Genes:
QWW98_01750: fructose-specific PTS transporter subunit EIIC [K02770; EC 2.7.1.202]
ptsP (QWW98_01765): phosphoenolpyruvate-protein phosphotransferase (PTS system enzyme I) [K08483; EC 2.7.3.9]

Name of this pathway: Phosphotransferase system (PTS) - Rhodococcus sp. M8-33
KEGG pathway rhoq02060
Class: Environmental Information Processing > Membrane transport
